One subsystem of 1899017.0 (lanl/friendlyNets), a genome-scale metabolic model of Candidatus Melainabacteria bacterium MEL.A1: 4 reactions and 4 genes.
The model file names no subsystems; reactions are grouped by the subsystem or pathway that their identifiers have in BiGG, VMH, KEGG or MetaCyc, so a group may be only a fragment of its pathway.

- Pimeloyl-CoA + L-Alanine + H+ → CoA + CO2 + 8-Amino-7-oxononanoate in the cytosol. 6-Carboxyhexanoyl-CoA:L-alanine C-carboxyhexanoyltransferase (decarboxylating) (EC 2.3.1.47), encoded by AOR38334.1.
- 8-Amino-7-oxononanoate + S-Adenosyl-L-methionine ⇌ 7-8-Diaminononanoate + S-Adenosyl-4-methylthio-2-oxobutanoate in the cytosol. S-Adenosyl-L-methionine:8-amino-7-oxononanoate aminotransferase (EC 2.6.1.62), encoded by AOR38085.1.
- ATP + CO2 + 7-8-Diaminononanoate → Dethiobiotin + ADP + Phosphate + 3 H+ in the cytosol. 7,8-Diaminononanoate:carbon-dioxide cyclo-ligase (EC 6.3.3.3), encoded by AOR38086.1 or AOR38746.1.
- 7-Hydroxy-7-oxoheptanoyl-[acyl-carrier protein] + L-Alanine + H+ → CO2 + 8-Amino-7-oxononanoate + ACP in the cytosol. RXN-11484 (EC 2.3.1.47), encoded by AOR38334.1.

Subsystem: Biotin metabolism